One subsystem of bin_15_metaspades (gzampieri/coco_paper), a genome-scale metabolic model of an organism or community that the file does not name: 24 reactions and 6 genes.
The model file names no subsystems; reactions are grouped by the subsystem or pathway that their identifiers have in BiGG, VMH, KEGG or MetaCyc, so a group may be only a fragment of its pathway.

1. Acetaldehyde reversible transport
   Acetaldehyde [extracellular space] <-> Acetaldehyde [cytosol]
   Genes: none (spontaneous)

2. D arabinose reversible transport
   D Arabinose [extracellular space] <-> D Arabinose [cytosol]

3. Benzoate transport (diffusion)
   Benzoate [extracellular space] <-> Benzoate [cytosol]
   Genes: none (spontaneous)

4. Choline transport via proton symport
   Choline [extracellular space] + H+ [extracellular space] <-> Choline [cytosol] + H+ [cytosol]

5. CO2 transporter via diffusion
   CO2 [extracellular space] <-> CO2 [cytosol]
   Genes: none (spontaneous)

6. Deoxyadenosine transport in via proton symport
   Deoxyadenosine [extracellular space] + H+ [extracellular space] -> Deoxyadenosine [cytosol] + H+ [cytosol]
   Genes: bin_15_metaspades__1_169

7. Deoxycytidine transport in via proton symport
   Deoxycytidine [extracellular space] + H+ [extracellular space] -> Deoxycytidine [cytosol] + H+ [cytosol]
   Genes: bin_15_metaspades__1_169

8. Deoxyguanosine transport in via proton symport
   Deoxyguanosine [extracellular space] + H+ [extracellular space] -> Deoxyguanosine [cytosol] + H+ [cytosol]
   Genes: bin_15_metaspades__1_169

9. Deoxyinosine transport in via proton symport
   Deoxyinosine [extracellular space] + H+ [extracellular space] -> Deoxyinosine [cytosol] + H+ [cytosol]
   Genes: bin_15_metaspades__1_169

10. Deoxyuridine transport in via proton symport
   Deoxyuridine [extracellular space] + H+ [extracellular space] -> Deoxyuridine [cytosol] + H+ [cytosol]
   Genes: bin_15_metaspades__1_169

11. D-glucose transport in via proton symport
   D-Glucose [extracellular space] + H+ [extracellular space] -> D-Glucose [cytosol] + H+ [cytosol]
   Genes: bin_15_metaspades__3_96

12. Guanosine transport in via proton symport
   Guanosine [extracellular space] + H+ [extracellular space] -> Guanosine [cytosol] + H+ [cytosol]
   Genes: bin_15_metaspades__1_169

13. H2O transport via diffusion
   H2O [extracellular space] <-> H2O [cytosol]
   Genes: none (spontaneous)

14. H2St
   Hydrogen sulfide [extracellular space] <-> Hydrogen sulfide [cytosol]
   Genes: none (spontaneous)

15. Indole transport via proton symport, reversible
   H+ [extracellular space] + Indole [extracellular space] <-> H+ [cytosol] + Indole [cytosol]

16. Potassium reversible transport  via proton symport
   H+ [extracellular space] + Potassium [extracellular space] -> H+ [cytosol] + Potassium [cytosol]
   Genes: bin_15_metaspades__17_2

17. Sodium proton antiporter  HNA is 11
   Sodium [cytosol] + H+ [extracellular space] -> H+ [cytosol] + Sodium [extracellular space]
   Genes: bin_15_metaspades__4_80

18. Ammonia reversible transport
   Ammonium [extracellular space] <-> Ammonium [cytosol]
   Genes: none (spontaneous)

19. NO transport (diffusion)
   Nitric oxide [extracellular space] <-> Nitric oxide [cytosol]

20. O2 transport  diffusion
   O2 [extracellular space] <-> O2 [cytosol]
   Genes: none (spontaneous)

21. Na+/Proline-L symporter
   Sodium [extracellular space] + L-Proline [extracellular space] -> Sodium [cytosol] + L-Proline [cytosol]
   Genes: bin_15_metaspades__1_166 or bin_15_metaspades__1_264

22. Spermidine transport out via proton antiport
   Spermidine [cytosol] + H+ [extracellular space] -> H+ [cytosol] + Spermidine [extracellular space]

23. Uridine transport in via proton symport
   H+ [extracellular space] + Uridine [extracellular space] -> H+ [cytosol] + Uridine [cytosol]
   Genes: bin_15_metaspades__1_169

24. Xanthosine transport in via proton symport
   H+ [extracellular space] + Xanthosine [extracellular space] <-> H+ [cytosol] + Xanthosine [cytosol]
   Genes: bin_15_metaspades__1_169

Genes: bin_15_metaspades__1_169, bin_15_metaspades__3_96, bin_15_metaspades__17_2, bin_15_metaspades__4_80, bin_15_metaspades__1_166, bin_15_metaspades__1_264

Subsystem: Transport, extracellular